One subsystem of Path2Models BMID000000141886, a genome-scale metabolic model of Streptosporangium roseum (strain ATCC 12428 / DSM 43021 / JCM 3005 / NI 9100): 11 reactions and 31 genes.
The model assigns no subsystems; reactions are grouped by the KEGG pathway of their KEGG reaction, so a group may be only a fragment of its pathway. Arrows are two-way because the pipeline did not curate directions.

- H(+) + 3-phospho-D-glycerate + ADP <=> D-glycerate + ATP in the intracellular. ATP:(R)-glycerate 3-phosphotransferase (EC 2.7.1.31), encoded by Sros_2777 or MetaCyc_GI0V_2799_MONOMER.
- H2O + D-glyceraldehyde + NAD(+) <=> 2 H(+) + NADH(2-) + D-glycerate in the intracellular. D-Glyceraldehyde:NAD+ oxidoreductase (EC 1.2.1.3), encoded by Sros_6003 or Sros_6477 or MetaCyc_GI0V_6522_MONOMER.
- H(+) + NADH(2-) + glycerone <=> NAD(+) + alditol in the intracellular. glycerol:NAD+ 2-oxidoreductase (EC 1.1.1.1, 1.1.1.14, 1.1.1.287, 1.1.1.6, 1.1.99.22), no gene assigned.
- H(+) + sn-glycerol 3-phosphate(2-) + ADP <=> ATP + alditol in the intracellular. ATP:glycerol 3-phosphotransferase (EC 2.7.1.30), encoded by Sros_2436 or Sros_4362 or Sros_5747 or Sros_7482 or Sros_7485 or MetaCyc_GI0V_2458_MONOMER or MetaCyc_GI0V_5777_MONOMER or MetaCyc_GI0V_7539_MONOMER or MetaCyc_GI0V_7542_MONOMER or MetaCyc_GI0V_7905_MONOMER.
- H2O + sn-glycerol 3-phosphate(2-) <=> alditol + phosphate in the intracellular. sn-glycerol-3-phosphate phosphohydrolase (EC 3.1.3.21), encoded by Sros_2436 or Sros_4362 or Sros_5747 or Sros_7482 or Sros_7485.
- H2O + a monoacylglycerol <=> H(+) + fatty acid anion + alditol in the intracellular. 1-acylglycerol acylhydrolase (EC 3.1.1.23, 3.1.1.79), no gene assigned.
- H2O + a triacylglycerol <=> H(+) + 1,2-diacyl-sn-glycerol + fatty acid anion in the intracellular. triacylglycerol acylhydrolase (EC 3.1.1.3, 3.1.1.34, 3.1.1.79), encoded by MetaCyc_GI0V_2172_MONOMER or MetaCyc_GI0V_5546_MONOMER.
- H(+) + a 1,2-diacylglycerol-3-phosphate + ADP <=> ATP + 1,2-diacyl-sn-glycerol in the intracellular. ATP:1,2-diacylglycerol 3-phosphotransferase (EC 2.7.1.107), encoded by MetaCyc_GI0V_6393_MONOMER.
- a 1,2-diacylglycerol-3-phosphate + CoA <=> 1-acyl-sn-glycerol 3-phosphate + acyl-CoA in the intracellular. acyl-CoA:1-acyl-sn-glycerol-3-phosphate 2-O-acyltransferase (EC 2.3.1.51), encoded by Sros_2706 or Sros_4063 or MetaCyc_GI0V_2728_MONOMER or MetaCyc_GI0V_3078_MONOMER or MetaCyc_GI0V_4093_MONOMER or MetaCyc_GI0V_8072_MONOMER.
- CoA + 1-acyl-sn-glycerol 3-phosphate <=> acyl-CoA + sn-glycerol 3-phosphate(2-) in the intracellular. acyl-CoA:sn-glycerol-3-phosphate 1-O-acyltransferase (EC 2.3.1.15), encoded by Sros_3831 or Sros_8942 or MetaCyc_GI0V_9017_MONOMER.
- H(+) + ADP + glycerone phosphate <=> ATP + glycerone in the intracellular. ATP:glycerone phosphotransferase (EC 2.7.1.29), encoded by Sros_3047 or Sros_3048 or MetaCyc_GI0V_3070_MONOMER or MetaCyc_GI0V_3071_MONOMER.

Subsystem: Glycerolipid metabolism